Pathway: Fluorobenzoate degradation - Acinetobacter baumannii MDR-ZJ06
KEGG pathway abz00364
Organism: Acinetobacter baumannii MDR-ZJ06 (Prokaryotes > Bacteria > other Gammaproteobacteria > Acinetobacter)
Derived from the reference map by orthology, which does not show that the pathway is active here.
Class: Metabolism > Xenobiotics biodegradation and metabolism

Reactions:
* 2-Fluorobenzoate => 2-Fluorocyclohexadiene-cis,cis-1,2-diol-1-carboxylate. 2-Fluorobenzoate + NADH + H+ + Oxygen <=> 2-Fluorocyclohexadiene-cis,cis-1,2-diol-1-carboxylate + NAD+ (R08100, EC 1.14.12.10). Catalysed by benzoate/toluate 1,2-dioxygenase subunit alpha: benA (ABZJ_01351); benzoate/toluate 1,2-dioxygenase subunit beta: benB (ABZJ_01350); benzoate/toluate 1,2-dioxygenase reductase component: ABZJ_01349.
* 2-Fluorobenzoate => 6-Fluorocyclohexadiene-cis,cis-1,2-diol-1-carboxylate. 2-Fluorobenzoate + NADH + H+ + Oxygen <=> 6-Fluorocyclohexadiene-cis,cis-1,2-diol-1-carboxylate + NAD+ (R08101, EC 1.14.12.10). Catalysed by benzoate/toluate 1,2-dioxygenase subunit alpha: benA; benzoate/toluate 1,2-dioxygenase subunit beta: benB; benzoate/toluate 1,2-dioxygenase reductase component: ABZJ_01349.
* 3-Fluorocatechol => 2-Fluoro-cis,cis-muconate. 3-Fluorocatechol + Oxygen <=> 2-Fluoro-cis,cis-muconate (R08114, EC 1.13.11.1). Catalysed by catechol 1,2-dioxygenase: catA (ABZJ_02139).
* 5-Fluoromuconolactone => 2-Maleylacetate. 5-Fluoromuconolactone + H2O <=> 2-Maleylacetate + Hydrofluoric acid (R08120, EC 3.1.1.45). Catalysed by carboxymethylenebutenolidase: ABZJ_01946.
* 4-Fluorocatechol => 3-Fluoro-cis,cis-muconate. 4-Fluorocatechol + Oxygen <=> 3-Fluoro-cis,cis-muconate (R08115, EC 1.13.11.1). Catalysed by catechol 1,2-dioxygenase: catA.
* 3-Fluoro-cis,cis-muconate <=> 4-Fluoromuconolactone (R08116, EC 5.5.1.1). Catalysed by muconate cycloisomerase: ABZJ_02137.
* 4-Fluoromuconolactone => 2-Maleylacetate. 4-Fluoromuconolactone + H2O <=> 2-Maleylacetate + Hydrofluoric acid (R08121, EC 3.1.1.45). Catalysed by carboxymethylenebutenolidase: ABZJ_01946.
* 3-Fluorobenzoate => 3-Fluorocyclohexadiene-cis,cis-1,2-diol-1-carboxylate. 3-Fluorobenzoate + NADH + Oxygen + H+ <=> 3-Fluorocyclohexadiene-cis,cis-1,2-diol-1-carboxylate + NAD+ (R08108, EC 1.14.12.10). Catalysed by benzoate/toluate 1,2-dioxygenase subunit alpha: benA; benzoate/toluate 1,2-dioxygenase subunit beta: benB; benzoate/toluate 1,2-dioxygenase reductase component: ABZJ_01349.
* 3-Fluorocyclohexadiene-cis,cis-1,2-diol-1-carboxylate => 3-Fluorocatechol. 3-Fluorocyclohexadiene-cis,cis-1,2-diol-1-carboxylate + NAD+ <=> 3-Fluorocatechol + NADH + CO2 + H+ (R08111, EC 1.3.1.25). Catalysed by dihydroxycyclohexadiene carboxylate dehydrogenase: ABZJ_01348.
* 3-Fluorobenzoate => 5-Fluorocyclohexadiene-cis,cis-1,2-diol-1-carboxylate. 3-Fluorobenzoate + NADH + H+ + Oxygen <=> 5-Fluorocyclohexadiene-cis,cis-1,2-diol-1-carboxylate + NAD+ (R08109, EC 1.14.12.10). Catalysed by benzoate/toluate 1,2-dioxygenase subunit alpha: benA; benzoate/toluate 1,2-dioxygenase subunit beta: benB; benzoate/toluate 1,2-dioxygenase reductase component: ABZJ_01349.
* 5-Fluorocyclohexadiene-cis,cis-1,2-diol-1-carboxylate => 4-Fluorocatechol. 5-Fluorocyclohexadiene-cis,cis-1,2-diol-1-carboxylate + NAD+ <=> 4-Fluorocatechol + NADH + CO2 + H+ (R08112, EC 1.3.1.25). Catalysed by dihydroxycyclohexadiene carboxylate dehydrogenase: ABZJ_01348.
* 4-Fluorobenzoate => 4-Fluorocyclohexadiene-cis,cis-1,2-diol-1-carboxylate. 4-Fluorobenzoate + NADH + H+ + Oxygen <=> 4-Fluorocyclohexadiene-cis,cis-1,2-diol-1-carboxylate + NAD+ (R08110, EC 1.14.12.10). Catalysed by benzoate/toluate 1,2-dioxygenase subunit alpha: benA; benzoate/toluate 1,2-dioxygenase subunit beta: benB; benzoate/toluate 1,2-dioxygenase reductase component: ABZJ_01349.
* 4-Fluorocyclohexadiene-cis,cis-1,2-diol-1-carboxylate => 4-Fluorocatechol. 4-Fluorocyclohexadiene-cis,cis-1,2-diol-1-carboxylate + NAD+ <=> 4-Fluorocatechol + NADH + CO2 + H+ (R08113, EC 1.3.1.25). Catalysed by dihydroxycyclohexadiene carboxylate dehydrogenase: ABZJ_01348.
